Carbon metabolism - Candidatus Karelsulcia muelleri SMDSEM
KEGG pathway sms01200
Organism: Candidatus Karelsulcia muelleri SMDSEM (Prokaryotes > Bacteria > Bacteroidota > Karelsulcia)
Projected from a reference pathway through KEGG orthologs, so not all of it need apply to this organism.
Class: Pathway map

## Phosphate acetyltransferase-acetate kinase pathway, acetyl-CoA => acetate (module M00579, complete in this genome)
(1) Acetyl-CoA <=> Acetyl phosphate. Acetyl-CoA + Orthophosphate <=> CoA + Acetyl phosphate (R00230, EC 2.3.1.8). Catalysed by phosphate acetyltransferase: pta (SMDSEM_112).
(2) Acetyl phosphate <=> Acetate. ATP + Acetate <=> ADP + Acetyl phosphate (R00315, EC 2.7.2.1). Catalysed by acetate kinase: ackA (SMDSEM_113).

## Further reactions
Fumarate <=> (S)-Malate. (S)-Malate <=> Fumarate + H2O (R01082, EC 4.2.1.2). Catalysed by fumarate hydratase, class II: fumC (SMDSEM_002).
Succinate <=> Succinyl-CoA. ATP + Succinate + CoA <=> ADP + Orthophosphate + Succinyl-CoA (R00405, EC 6.2.1.5). Catalysed by succinyl-CoA synthetase alpha subunit: sucD (SMDSEM_161); succinyl-CoA synthetase beta subunit: sucC (SMDSEM_084).
3-Phospho-D-glyceroyl phosphate <=> D-Glyceraldehyde 3-phosphate. D-Glyceraldehyde 3-phosphate + Orthophosphate + NAD+ <=> 3-Phospho-D-glyceroyl phosphate + NADH + H+ (R01061, EC 1.2.1.12). Catalysed by glyceraldehyde 3-phosphate dehydrogenase (phosphorylating): gapA (SMDSEM_268).
D-Glyceraldehyde 3-phosphate + Glycerone phosphate <=> D-Fructose 1,6-bisphosphate. D-Fructose 1,6-bisphosphate <=> Glycerone phosphate + D-Glyceraldehyde 3-phosphate (R01068, EC 4.1.2.13). Catalysed by fructose-bisphosphate aldolase, class II: fbaA (SMDSEM_223).
D-Fructose 6-phosphate + D-Glyceraldehyde 3-phosphate <=> D-Erythrose 4-phosphate + D-Xylulose 5-phosphate (R01067, EC 2.2.1.1). Catalysed by transketolase: tkt (SMDSEM_051), tkt (SMDSEM_052).
D-Erythrose 4-phosphate + Glycerone phosphate => Sedoheptulose 1,7-bisphosphate. Sedoheptulose 1,7-bisphosphate <=> Glycerone phosphate + D-Erythrose 4-phosphate (R01829, EC 4.1.2.13). Catalysed by fructose-bisphosphate aldolase, class II: fbaA.
Sedoheptulose 7-phosphate + D-Glyceraldehyde 3-phosphate <=> D-Ribose 5-phosphate + D-Xylulose 5-phosphate (R01641, EC 2.2.1.1). Catalysed by transketolase: tkt.
Glycine => Ammonia. Glycine + Tetrahydrofolate + NAD+ <=> 5,10-Methylenetetrahydrofolate + Ammonia + CO2 + NADH + H+ (R01221, EC 1.4.1.27). Catalysed by dihydrolipoyl dehydrogenase: lpdA (SMDSEM_108), lpdA (SMDSEM_186).
Dihydrolipoylprotein => Lipoylprotein. Dihydrolipoylprotein + NAD+ <=> Lipoylprotein + NADH + H+ (R03815, EC 1.8.1.4). Catalysed by dihydrolipoyl dehydrogenase: lpdA.
D-Ribose 5-phosphate <=> 5-Phospho-alpha-D-ribose 1-diphosphate. ATP + D-Ribose 5-phosphate <=> AMP + 5-Phospho-alpha-D-ribose 1-diphosphate (R01049, EC 2.7.6.1). Catalysed by ribose-phosphate pyrophosphokinase: prsA (SMDSEM_031).
Pyruvate => Acetyl-CoA. Pyruvate + CoA + NAD+ <=> Acetyl-CoA + CO2 + NADH + H+ (R00209, EC 1.2.1.104). Catalysed by pyruvate dehydrogenase E1 component subunit alpha: acoA (SMDSEM_265); pyruvate dehydrogenase E1 component subunit beta: acoB (SMDSEM_222); dihydrolipoyl dehydrogenase: lpdA; pyruvate dehydrogenase E2 component (dihydrolipoyllysine-residue acetyltransferase): aceF (SMDSEM_266).
2-Oxoglutarate => Succinyl-CoA. 2-Oxoglutarate + CoA + NAD+ <=> Succinyl-CoA + CO2 + NADH + H+ (R08549, EC 1.2.1.105). Catalysed by 2-oxoglutarate dehydrogenase E1 component: sucA (SMDSEM_191); dihydrolipoyl dehydrogenase: lpdA; 2-oxoglutarate dehydrogenase E2 component (dihydrolipoamide succinyltransferase): sucB (SMDSEM_192).
L-Serine => Ammonia + Pyruvate. L-Serine <=> Pyruvate + Ammonia (R00220, EC 4.3.1.19). Catalysed by threonine dehydratase: ilvA (SMDSEM_274).

## Modules complete in this genome
PRPP biosynthesis, ribose-5P => PRPP (M00005)
Phosphate acetyltransferase-acetate kinase pathway, acetyl-CoA => acetate (M00579)
Pyruvate oxidation, pyruvate => acetyl-CoA (M00307)
